# Ascorbate and aldarate metabolism - Sinorhizobium meliloti Rm41
KEGG pathway smi00053
Organism: Sinorhizobium meliloti Rm41 (Prokaryotes > Bacteria > Alphaproteobacteria > Sinorhizobium)
Genes are placed on KEGG's reference pathway by orthology. The organism may not use every step.
Class: Metabolism > Carbohydrate metabolism

UDP-GlcA/GalA biosynthesis, UDP-Glc => UDP-GlcA => UDP-GalA (module M00999, complete in this genome)
Step 1: UDP-glucose => UDP-glucuronate. UDP-glucose + H2O + 2 NAD+ <=> UDP-glucuronate + 2 NADH + 2 H+ (R00286, EC 1.1.1.22). Catalysed by UDPglucose 6-dehydrogenase: rkpK (BN406_00817).
Step 2: UDP-glucuronate <=> UDP-D-galacturonate (R01385, EC 5.1.3.6). Catalysed by UDP-glucuronate 4-epimerase: lspL (BN406_00818).

Further reactions
L-Gulonate <=> L-Gulono-1,4-lactone. L-Gulono-1,4-lactone + H2O <=> L-Gulonate (R02933, EC 3.1.1.17). Catalysed by gluconolactonase: BN406_04976, BN406_06225.
L-Galactose => L-Galactono-1,4-lactone. L-Galactose + NAD+ <=> L-Galactono-1,4-lactone + NADH + H+ (R07675, EC 1.1.1.122). Catalysed by D-threo-aldose 1-dehydrogenase: pld1 (BN406_03154), pld1 (BN406_04502), BN406_06705.
D-Glucuronolactone <=> D-Glucarate. D-Glucuronolactone + NAD+ + 2 H2O <=> D-Glucarate + NADH + H+ (R02957, EC 1.2.1.3). Catalysed by aldehyde dehydrogenase (NAD+): BN406_02352, BN406_03510, BN406_03712, aldA (BN406_04757), BN406_05853.
D-Glucarate <=> 5-Dehydro-4-deoxy-D-glucarate. D-Glucarate <=> 5-Dehydro-4-deoxy-D-glucarate + H2O (R02752, EC 4.2.1.40). Catalysed by glucarate dehydratase: BN406_05060.
5-Dehydro-4-deoxy-D-glucarate <=> 2,5-Dioxopentanoate. 5-Dehydro-4-deoxy-D-glucarate <=> 2,5-Dioxopentanoate + H2O + CO2 (R02279, EC 4.2.1.41). Catalysed by 5-dehydro-4-deoxyglucarate dehydratase: BN406_03965, BN406_04523.
2,5-Dioxopentanoate <=> 2-Oxoglutarate. 2,5-Dioxopentanoate + NADP+ + H2O <=> 2-Oxoglutarate + NADPH + H+ (R00264, EC 1.2.1.26, 1.2.1.3). Catalysed by aldehyde dehydrogenase (NAD+): BN406_02352, BN406_03510, BN406_03712, aldA, BN406_05853; 2,5-dioxopentanoate dehydrogenase: aldH (BN406_06404).
D-Glucarate <=> 2-Dehydro-3-deoxy-D-glucarate. D-Glucarate <=> 2-Dehydro-3-deoxy-D-glucarate + H2O (R08056, EC 4.2.1.40). Catalysed by glucarate dehydratase: BN406_05060.
D-Galacturonate => D-Galactaro-1,5-lactone. D-Galacturonate + NAD+ <=> D-Galactaro-1,5-lactone + NADH + H+ (R10841, EC 1.1.1.203). Catalysed by uronate dehydrogenase: BN406_03241.
L-Arabinonate <=> 2-Dehydro-3-deoxy-L-arabinonate. L-Arabinonate <=> 2-Dehydro-3-deoxy-L-arabinonate + H2O (R02522, EC 4.2.1.25). Catalysed by L-arabonate dehydrase: BN406_05490.
3-Dehydro-L-gulonate => 3-Dehydro-L-gulonate 6-phosphate. 3-Dehydro-L-gulonate + ATP <=> 3-Dehydro-L-gulonate 6-phosphate + ADP (R07127, EC 2.7.1.53). Catalysed by L-xylulokinase: BN406_06186.

Modules complete in this genome
UDP-GlcA/GalA biosynthesis, UDP-Glc => UDP-GlcA => UDP-GalA (M00999)
